# Biosynthesis of cofactors - Teichococcus cervicalis (part 1 of 2)
KEGG pathway rcv01240
Organism: Teichococcus cervicalis (Prokaryotes > Bacteria > Alphaproteobacteria > Roseomonas)
Derived from the reference map by orthology, which does not show that the pathway is active here.
Class: Pathway map

Cobalamin biosynthesis, cobyrinate a,c-diamide => cobalamin (module M00122, complete in this genome):
1. Cob(II)yrinate a,c diamide => Adenosyl cobyrinate a,c diamide. 2 ATP + 2 Cob(II)yrinate a,c diamide + [Reduced NADPH---hemoprotein reductase] <=> 2 Triphosphate + 2 Adenosyl cobyrinate a,c diamide + [Oxidized NADPH---hemoprotein reductase] (R12184, EC 2.5.1.17). Catalysed by cob(I)alamin adenosyltransferase: PFY06_00245; cob(I)alamin adenosyltransferase: cobO (PFY06_02380).
2. Adenosyl cobyrinate a,c diamide => Adenosyl cobyrinate hexaamide. Adenosyl cobyrinate a,c diamide + 4 L-Glutamine + 4 ATP + 4 H2O <=> Adenosyl cobyrinate hexaamide + 4 L-Glutamate + 4 Orthophosphate + 4 ADP (R05225, EC 6.3.5.10). Catalysed by adenosylcobyric acid synthase: PFY06_02385.
3. Adenosyl cobyrinate hexaamide => Adenosyl cobinamide. ATP + Adenosyl cobyrinate hexaamide + (R)-1-Aminopropan-2-ol <=> ADP + Orthophosphate + Adenosyl cobinamide (R07302, EC 6.3.1.10). Catalysed by cobalamin biosynthesis protein CobC: cobD (PFY06_02420); adenosylcobinamide-phosphate synthase: cbiB (PFY06_02415).
4. Adenosyl cobinamide => Adenosyl cobinamide phosphate. Adenosyl cobinamide + ATP <=> Adenosyl cobinamide phosphate + ADP (R05221, EC 2.7.1.156). Catalysed by adenosylcobinamide kinase / adenosylcobinamide-phosphate guanylyltransferase: cobU (PFY06_02375). Alternatively: Adenosyl cobinamide + GTP <=> Adenosyl cobinamide phosphate + GDP (R06558, EC 2.7.1.156). Catalysed by adenosylcobinamide kinase / adenosylcobinamide-phosphate guanylyltransferase: cobU.
- Alternative to steps 3-4: Adenosyl cobyrinate hexaamide => Adenosyl cobinamide phosphate. Adenosyl cobyrinate hexaamide + D-1-Aminopropan-2-ol O-phosphate + ATP <=> Adenosyl cobinamide phosphate + ADP + Orthophosphate (R06529, EC 6.3.1.10). Catalysed by cobalamin biosynthesis protein CobC: cobD; adenosylcobinamide-phosphate synthase: cbiB.
5. Adenosyl cobinamide phosphate => Adenosine-GDP-cobinamide. Adenosyl cobinamide phosphate + GTP <=> Adenosine-GDP-cobinamide + Diphosphate (R05222, EC 2.7.7.62). Catalysed by adenosylcobinamide kinase / adenosylcobinamide-phosphate guanylyltransferase: cobU.
6. New starting compound: Dimethylbenzimidazole => N1-(5-Phospho-alpha-D-ribosyl)-5,6-dimethylbenzimidazole. Nicotinate D-ribonucleotide + Dimethylbenzimidazole <=> Nicotinate + N1-(5-Phospho-alpha-D-ribosyl)-5,6-dimethylbenzimidazole + H+ (R04148, EC 2.4.2.21). Catalysed by nicotinate-nucleotide--dimethylbenzimidazole phosphoribosyltransferase: cobT (PFY06_02270).
7. N1-(5-Phospho-alpha-D-ribosyl)-5,6-dimethylbenzimidazole => alpha-Ribazole. N1-(5-Phospho-alpha-D-ribosyl)-5,6-dimethylbenzimidazole + H2O <=> alpha-Ribazole + Orthophosphate (R04594, EC 3.1.3.73). Catalysed by alpha-ribazole phosphatase: PFY06_02200, PFY06_04985.
8. Adenosine-GDP-cobinamide + alpha-Ribazole => Cobamide coenzyme. Cobamide coenzyme + GMP <=> Adenosine-GDP-cobinamide + alpha-Ribazole (R05223, EC 2.7.8.26). Catalysed by adenosylcobinamide-GDP ribazoletransferase: PFY06_02265.

Pyrimidine ribonucleotide biosynthesis, UMP => UDP/UTP,CDP/CTP (module M00052, complete in this genome):
1. UMP <=> UDP. ATP + UMP <=> ADP + UDP (R00158, EC 2.7.4.22). Catalysed by uridylate kinase: pyrH (PFY06_12445).
2. UDP <=> UTP. ATP + UDP <=> ADP + UTP (R00156, EC 2.7.4.6). Catalysed by nucleoside-diphosphate kinase: ndk (PFY06_04340).
3. UTP => CTP. ATP + UTP + Ammonia <=> ADP + Orthophosphate + CTP (R00571, EC 6.3.4.2). Catalysed by CTP synthase: PFY06_06900. Alternatively: ATP + UTP + L-Glutamine + H2O <=> ADP + Orthophosphate + CTP + L-Glutamate (R00573, EC 6.3.4.2). Catalysed by CTP synthase: PFY06_06900.
4. CTP <=> CDP. ATP + CDP <=> ADP + CTP (R00570, EC 2.7.4.6). Catalysed by nucleoside-diphosphate kinase: ndk.

Coenzyme A biosynthesis, pantothenate => CoA (module M00120, complete in this genome):
1. Pantothenate => D-4'-Phosphopantothenate. ATP + Pantothenate <=> ADP + D-4'-Phosphopantothenate (R03018, EC 2.7.1.33). Catalysed by type I pantothenate kinase: coaA (PFY06_00015); type III pantothenate kinase: PFY06_12510.
2. D-4'-Phosphopantothenate => (R)-4'-Phosphopantothenoyl-L-cysteine. CTP + D-4'-Phosphopantothenate + L-Cysteine <=> CMP + Diphosphate + (R)-4'-Phosphopantothenoyl-L-cysteine (R04231, EC 6.3.2.5). Catalysed by phosphopantothenoylcysteine decarboxylase / phosphopantothenate---cysteine ligase: coaBC (PFY06_00125).
3. (R)-4'-Phosphopantothenoyl-L-cysteine => Pantetheine 4'-phosphate. (R)-4'-Phosphopantothenoyl-L-cysteine <=> Pantetheine 4'-phosphate + CO2 (R03269, EC 4.1.1.36). Catalysed by phosphopantothenoylcysteine decarboxylase / phosphopantothenate---cysteine ligase: coaBC.
4. Pantetheine 4'-phosphate => Dephospho-CoA. ATP + Pantetheine 4'-phosphate <=> Diphosphate + Dephospho-CoA (R03035, EC 2.7.7.3). Catalysed by pantetheine-phosphate adenylyltransferase: coaD (PFY06_10175).
5. Dephospho-CoA => CoA. ATP + Dephospho-CoA <=> ADP + CoA (R00130, EC 2.7.1.24). Catalysed by dephospho-CoA kinase: coaE (PFY06_12310).

Molybdenum cofactor biosynthesis, GTP => molybdenum cofactor (module M00880, complete in this genome):
1. GTP => (8S)-3',8-Cyclo-7,8-dihydroguanosine 5'-triphosphate. GTP + S-Adenosyl-L-methionine + Reduced acceptor <=> (8S)-3',8-Cyclo-7,8-dihydroguanosine 5'-triphosphate + 5'-Deoxyadenosine + L-Methionine + Acceptor (R09394, EC 4.1.99.22). Catalysed by GTP 3',8-cyclase: moaA (PFY06_14225).
2. (8S)-3',8-Cyclo-7,8-dihydroguanosine 5'-triphosphate => Precursor Z. (8S)-3',8-Cyclo-7,8-dihydroguanosine 5'-triphosphate + H2O <=> Precursor Z + Diphosphate (R11372, EC 4.6.1.17). Catalysed by cyclic pyranopterin monophosphate synthase: moaC (PFY06_09100).
3. Precursor Z => Molybdopterin. Precursor Z + 2 Thiocarboxy-[sulfur-carrier protein] <=> Molybdopterin + 2 Sulfur-carrier protein (R09395, EC 2.8.1.12). Catalysed by molybdopterin synthase catalytic subunit: PFY06_08775.
4. Molybdopterin => Adenylated molybdopterin. ATP + Molybdopterin <=> Diphosphate + Adenylated molybdopterin (R09726, EC 2.7.7.75). Catalysed by molybdopterin adenylyltransferase: moaB (PFY06_03115).
5. Adenylated molybdopterin => Molybdoenzyme molybdenum cofactor. Adenylated molybdopterin + Molybdate <=> Molybdoenzyme molybdenum cofactor + AMP + H2O (R09735, EC 2.10.1.1). Catalysed by molybdopterin molybdotransferase: PFY06_02105, PFY06_09095, PFY06_20090.

Adenine ribonucleotide biosynthesis, IMP => ADP,ATP (module M00049, complete in this genome):
1. IMP => N6-(1,2-Dicarboxyethyl)-AMP. GTP + IMP + L-Aspartate <=> GDP + Orthophosphate + N6-(1,2-Dicarboxyethyl)-AMP (R01135, EC 6.3.4.4). Catalysed by adenylosuccinate synthase: PFY06_12860.
2. N6-(1,2-Dicarboxyethyl)-AMP => AMP. N6-(1,2-Dicarboxyethyl)-AMP <=> Fumarate + AMP (R01083, EC 4.3.2.2). Catalysed by adenylosuccinate lyase: purB (PFY06_14250).
3. AMP => ADP. ATP + AMP <=> 2 ADP (R00127, EC 2.7.4.3). Catalysed by adenylate kinase: PFY06_16895.
4. ADP => ATP. ATP + NDP <=> ADP + Nucleoside triphosphate (R00331, EC 2.7.4.6). Catalysed by nucleoside-diphosphate kinase: ndk.

C1-unit interconversion, prokaryotes (module M00140, complete in this genome):
1. Tetrahydrofolate => 5,10-Methylenetetrahydrofolate. 5,10-Methylenetetrahydrofolate + Glycine + H2O <=> Tetrahydrofolate + L-Serine (R00945, EC 2.1.2.1). Catalysed by glycine hydroxymethyltransferase: PFY06_06990.
2. 5,10-Methylenetetrahydrofolate <=> 5,10-Methenyltetrahydrofolate. 5,10-Methylenetetrahydrofolate + NADP+ <=> 5,10-Methenyltetrahydrofolate + NADPH (R01220, EC 1.5.1.5). Catalysed by methylenetetrahydrofolate dehydrogenase (NADP+) / methenyltetrahydrofolate cyclohydrolase: folD (PFY06_00035).
3. 5,10-Methenyltetrahydrofolate <=> 10-Formyltetrahydrofolate. 5,10-Methenyltetrahydrofolate + H2O <=> 10-Formyltetrahydrofolate + H+ (R01655, EC 3.5.4.9). Catalysed by methylenetetrahydrofolate dehydrogenase (NADP+) / methenyltetrahydrofolate cyclohydrolase: folD.
4. 10-Formyltetrahydrofolate => Tetrahydrofolate. Tetrahydrofolate + Formate + ATP <=> ADP + Orthophosphate + 10-Formyltetrahydrofolate (R00943, EC 6.3.4.3). Catalysed by formate--tetrahydrofolate ligase: PFY06_05715.

Lipoic acid biosynthesis, plants and bacteria, octanoyl-ACP => dihydrolipoyl-E2/H (module M00881, complete in this genome):
1. Octanoyl-[acp] => [Lipoyl-carrier protein E2]-N6-octanoyl-L-lysine. Octanoyl-[acp] + Lipoyl-carrier protein E2 <=> [Lipoyl-carrier protein E2]-N6-octanoyl-L-lysine + Acyl-carrier protein (R12427, EC 2.3.1.181). Catalysed by lipoyl(octanoyl) transferase: lipB (PFY06_14550).
2. [Lipoyl-carrier protein E2]-N6-octanoyl-L-lysine => Enzyme N6-(dihydrolipoyl)lysine. [Lipoyl-carrier protein E2]-N6-octanoyl-L-lysine + [Fe-S] cluster scaffold protein carrying a [4Fe-4S]2+ cluster + 2 S-Adenosyl-L-methionine + 2 Reduced [2Fe-2S] ferredoxin + 8 H+ <=> Enzyme N6-(dihydrolipoyl)lysine + [Fe-S] cluster scaffold protein + 2 Hydrogen sulfide + 4 Fe2+ + 2 L-Methionine + 2 5'-Deoxyadenosine + 2 Oxidized [2Fe-2S] ferredoxin (R12423, EC 2.8.1.8). Catalysed by lipoyl synthase: lipA (PFY06_09150).
3. From the substrate of step 1: Octanoyl-[acp] => [Glycine cleavage system H]-N6-octanoyl-L-lysine. Octanoyl-[acp] + Glycine cleavage system H <=> [Glycine cleavage system H]-N6-octanoyl-L-lysine + Acyl-carrier protein (R12428, EC 2.3.1.181). Catalysed by lipoyl(octanoyl) transferase: lipB.
4. [Glycine cleavage system H]-N6-octanoyl-L-lysine => Dihydrolipoylprotein. [Glycine cleavage system H]-N6-octanoyl-L-lysine + [Fe-S] cluster scaffold protein carrying a [4Fe-4S]2+ cluster + 2 S-Adenosyl-L-methionine + 2 Reduced [2Fe-2S] ferredoxin + 8 H+ <=> Dihydrolipoylprotein + [Fe-S] cluster scaffold protein + 2 Hydrogen sulfide + 4 Fe2+ + 2 L-Methionine + 2 5'-Deoxyadenosine + 2 Oxidized [2Fe-2S] ferredoxin (R12424, EC 2.8.1.8). Catalysed by lipoyl synthase: lipA.

Glutathione biosynthesis, glutamate => glutathione (module M00118, complete in this genome):
1. L-Glutamate => gamma-L-Glutamyl-L-cysteine. ATP + L-Glutamate + L-Cysteine <=> ADP + Orthophosphate + gamma-L-Glutamyl-L-cysteine (R00894, EC 6.3.2.2). Catalysed by glutamate---cysteine ligase: PFY06_02255.
2. gamma-L-Glutamyl-L-cysteine => Glutathione. ATP + gamma-L-Glutamyl-L-cysteine + Glycine <=> ADP + Orthophosphate + Glutathione (R00497, EC 6.3.2.3). Catalysed by glutathione synthase: gshB (PFY06_12300).

Heme biosynthesis, plants and bacteria, glutamate => heme (module M00121, partly present):
1. L-Glutamate => L-Glutamyl-tRNA(Glu). tRNA(Glu) + L-Glutamate + ATP <=> L-Glutamyl-tRNA(Glu) + Diphosphate + AMP (R05578, EC 6.1.1.17). Catalysed by glutamyl-tRNA synthetase: gltX (PFY06_08765), gltX (PFY06_09080).
2. L-Glutamyl-tRNA(Glu) => (S)-4-Amino-5-oxopentanoate. Reaction R04109. No gene is listed for this step.
3. (S)-4-Amino-5-oxopentanoate => 5-Aminolevulinate. 5-Aminolevulinate <=> (S)-4-Amino-5-oxopentanoate (R02272, EC 5.4.3.8). Catalysed by glutamate-1-semialdehyde 2,1-aminomutase: PFY06_19295.
4. 5-Aminolevulinate => Porphobilinogen. 2 5-Aminolevulinate <=> Porphobilinogen + 2 H2O (R00036, EC 4.2.1.24). Catalysed by porphobilinogen synthase: hemB (PFY06_06975).
5. Porphobilinogen => Hydroxymethylbilane. 4 Porphobilinogen + H2O <=> Hydroxymethylbilane + 4 Ammonia (R00084, EC 2.5.1.61). Catalysed by hydroxymethylbilane synthase: hemC (PFY06_05985), hemC (PFY06_18305).
6. Hydroxymethylbilane => Uroporphyrinogen III. Reaction R03165. No gene is listed for this step.
7. Uroporphyrinogen III => Coproporphyrinogen III. Uroporphyrinogen III <=> Coproporphyrinogen III + 4 CO2 (R03197, EC 4.1.1.37). Catalysed by uroporphyrinogen decarboxylase: hemE (PFY06_01200).
8. Coproporphyrinogen III => Protoporphyrinogen IX. Coproporphyrinogen III + Oxygen <=> Protoporphyrinogen IX + 2 CO2 + 2 H2O (R03220, EC 1.3.3.3). Catalysed by coproporphyrinogen III oxidase: hemF (PFY06_15630). Alternatively: Coproporphyrinogen III + 2 S-Adenosyl-L-methionine <=> Protoporphyrinogen IX + 2 CO2 + 2 L-Methionine + 2 5'-Deoxyadenosine (R06895, EC 1.3.98.3). Catalysed by oxygen-independent coproporphyrinogen III oxidase: hemN (PFY06_16260).
9. Protoporphyrinogen IX => Protoporphyrin. Protoporphyrinogen IX + 3 Acceptor <=> Protoporphyrin + 3 Reduced acceptor (R12605, EC 1.3.99.-). Catalysed by protoporphyrinogen IX oxidase: hemJ (PFY06_00720).
10. Protoporphyrin => Heme. Protoporphyrin + Fe2+ <=> Heme + 2 H+ (R00310, EC 4.98.1.1). Catalysed by protoporphyrin/coproporphyrin ferrochelatase: hemH (PFY06_00730), hemH (PFY06_18310).

Cobalamin biosynthesis, anaerobic, uroporphyrinogen III => sirohydrochlorin => cobyrinate a,c-diamide (module M00924, partly present):
1. Uroporphyrinogen III => Precorrin 2. 2 S-Adenosyl-L-methionine + Uroporphyrinogen III <=> 2 S-Adenosyl-L-homocysteine + Precorrin 2 (R03194, EC 2.1.1.107). Catalysed by uroporphyrin-III C-methyltransferase / precorrin-2 dehydrogenase / sirohydrochlorin ferrochelatase: cysG (PFY06_19880); uroporphyrin-III C-methyltransferase: cobA (PFY06_02290).
2. Precorrin 2 => Sirohydrochlorin. Precorrin 2 + NAD+ <=> Sirohydrochlorin + NADH + H+ (R03947, EC 1.3.1.76). Catalysed by uroporphyrin-III C-methyltransferase / precorrin-2 dehydrogenase / sirohydrochlorin ferrochelatase: cysG.
3. Sirohydrochlorin => Cobalt-sirohydrochlorin. Reaction R05807. No gene is listed for this step.
4. Cobalt-sirohydrochlorin => Cobalt-factor III. Cobalt-sirohydrochlorin + S-Adenosyl-L-methionine <=> Cobalt-factor III + S-Adenosyl-L-homocysteine (R05808, EC 2.1.1.151). Catalysed by precorrin-2/cobalt-factor-2 C20-methyltransferase: PFY06_02325.
5. Cobalt-factor III => Cobalt-precorrin 4. S-Adenosyl-L-methionine + Cobalt-factor III + Reduced acceptor <=> S-Adenosyl-L-homocysteine + Cobalt-precorrin 4 + Acceptor (R11580, EC 2.1.1.272). Catalysed by precorrin-3B C17-methyltransferase / cobalt-factor III methyltransferase: cobJ (PFY06_02320).
6. Cobalt-precorrin 4 => Cobalt-precorrin 5A. Cobalt-precorrin 4 + S-Adenosyl-L-methionine <=> Cobalt-precorrin 5A + S-Adenosyl-L-homocysteine (R05810, EC 2.1.1.271). Catalysed by precorrin-4/cobalt-precorrin-4 C11-methyltransferase: cobM (PFY06_02300).
7. Cobalt-precorrin 5A => Cobalt-precorrin 5B. Reaction R07772. No gene is listed for this step.
8. Cobalt-precorrin 5B => Cobalt-precorrin 6. Cobalt-precorrin 5B + S-Adenosyl-L-methionine <=> Cobalt-precorrin 6 + S-Adenosyl-L-homocysteine (R07773, EC 2.1.1.195). Catalysed by cobalt-precorrin-5B (C1)-methyltransferase: PFY06_02295.
9. Cobalt-precorrin 6 => Cobalt-dihydro-precorrin 6. Cobalt-precorrin 6 + NADH + H+ <=> Cobalt-dihydro-precorrin 6 + NAD+ (R05812, EC 1.3.1.106). Catalysed by precorrin-6A/cobalt-precorrin-6A reductase: PFY06_02315.
10. Cobalt-dihydro-precorrin 6 => Cobalt-precorrin 7. Reaction R07774. No gene is listed for this step.
11. Cobalt-precorrin 7 => Cobalt-precorrin 8. Reaction R07775. No gene is listed for this step.
12. Cobalt-precorrin 8 <=> Cobyrinate (R05814, EC 5.4.99.60). Catalysed by precorrin-8X/cobalt-precorrin-8 methylmutase: PFY06_02330.
13. Cobyrinate => Cob(II)yrinate a,c diamide. Cobyrinate + 2 L-Glutamine + 2 ATP + 2 H2O <=> Cob(II)yrinate a,c diamide + 2 L-Glutamate + 2 ADP + 2 Orthophosphate (R05815, EC 6.3.5.11). Catalysed by cobyrinic acid a,c-diamide synthase: PFY06_02275.

Riboflavin biosynthesis, plants and bacteria, GTP => riboflavin/FMN/FAD (module M00125, partly present):
1. GTP => 2,5-Diamino-6-(5-phospho-D-ribosylamino)pyrimidin-4(3H)-one. GTP + 4 H2O <=> Formate + 2,5-Diamino-6-(5-phospho-D-ribosylamino)pyrimidin-4(3H)-one + 2 Orthophosphate (R00425, EC 3.5.4.25). Catalysed by GTP cyclohydrolase II: PFY06_17355; 3,4-dihydroxy 2-butanone 4-phosphate synthase / GTP cyclohydrolase II: ribB (PFY06_07015).
2. 2,5-Diamino-6-(5-phospho-D-ribosylamino)pyrimidin-4(3H)-one => 5-Amino-6-(5'-phosphoribosylamino)uracil. 2,5-Diamino-6-(5-phospho-D-ribosylamino)pyrimidin-4(3H)-one + H2O <=> 5-Amino-6-(5'-phosphoribosylamino)uracil + Ammonia (R03459, EC 3.5.4.26). Catalysed by diaminohydroxyphosphoribosylaminopyrimidine deaminase / 5-amino-6-(5-phosphoribosylamino)uracil reductase: ribD (PFY06_07005).
3. 5-Amino-6-(5'-phosphoribosylamino)uracil => 5-Amino-6-(5'-phospho-D-ribitylamino)uracil. 5-Amino-6-(5'-phospho-D-ribitylamino)uracil + NADP+ <=> 5-Amino-6-(5'-phosphoribosylamino)uracil + NADPH + H+ (R03458, EC 1.1.1.193). Catalysed by diaminohydroxyphosphoribosylaminopyrimidine deaminase / 5-amino-6-(5-phosphoribosylamino)uracil reductase: ribD.
4. 5-Amino-6-(5'-phospho-D-ribitylamino)uracil => 5-Amino-6-(1-D-ribitylamino)uracil. Reaction R07280. No gene is listed for this step.
5. New starting compound: D-Ribulose 5-phosphate => L-3,4-Dihydroxybutan-2-one 4-phosphate. D-Ribulose 5-phosphate <=> L-3,4-Dihydroxybutan-2-one 4-phosphate + Formate (R07281, EC 4.1.99.12). Catalysed by 3,4-dihydroxy 2-butanone 4-phosphate synthase / GTP cyclohydrolase II: ribB.
6. 5-Amino-6-(1-D-ribitylamino)uracil + L-3,4-Dihydroxybutan-2-one 4-phosphate => 6,7-Dimethyl-8-(D-ribityl)lumazine. 5-Amino-6-(1-D-ribitylamino)uracil + L-3,4-Dihydroxybutan-2-one 4-phosphate <=> 6,7-Dimethyl-8-(D-ribityl)lumazine + 2 H2O + Orthophosphate (R04457, EC 2.5.1.78). Catalysed by 6,7-dimethyl-8-ribityllumazine synthase: ribH (PFY06_07020).
7. 6,7-Dimethyl-8-(D-ribityl)lumazine => Riboflavin. 2 6,7-Dimethyl-8-(D-ribityl)lumazine <=> Riboflavin + 5-Amino-6-(1-D-ribitylamino)uracil (R00066, EC 2.5.1.9). Catalysed by riboflavin synthase: PFY06_07010.
8. Riboflavin => FMN. ATP + Riboflavin <=> ADP + FMN (R00549, EC 2.7.1.26). Catalysed by riboflavin kinase / FMN adenylyltransferase: PFY06_03490.
9. FMN => FAD. ATP + FMN <=> Diphosphate + FAD (R00161, EC 2.7.7.2). Catalysed by riboflavin kinase / FMN adenylyltransferase: PFY06_03490.

Pimeloyl-ACP biosynthesis, BioC-BioH pathway, malonyl-ACP => pimeloyl-ACP (module M00572, partly present):
1. Malonyl-[acyl-carrier protein] => Malonyl-[acp] methyl ester. Reaction R09543. No gene is listed for this step.
2. Malonyl-[acp] methyl ester => 3-Ketoglutaryl-[acp] methyl ester. Malonyl-[acp] methyl ester + Malonyl-[acyl-carrier protein] <=> 3-Ketoglutaryl-[acp] methyl ester + CO2 + Acyl-carrier protein (R10115, EC 2.3.1.179). Catalysed by 3-oxoacyl-[acyl-carrier-protein] synthase II: fabF (PFY06_03760).
3. 3-Ketoglutaryl-[acp] methyl ester => 3-Hydroxyglutaryl-[acp] methyl ester. 3-Ketoglutaryl-[acp] methyl ester + NADPH + H+ <=> 3-Hydroxyglutaryl-[acp] methyl ester + NADP+ (R10116, EC 1.1.1.100). Catalysed by 3-oxoacyl-[acyl-carrier protein] reductase: fabG (PFY06_03750), PFY06_07180, PFY06_11175, PFY06_11360, PFY06_13565, PFY06_20295.
4. 3-Hydroxyglutaryl-[acp] methyl ester => Enoylglutaryl-[acp] methyl ester. 3-Hydroxyglutaryl-[acp] methyl ester <=> Enoylglutaryl-[acp] methyl ester + H2O (R10117, EC 4.2.1.59). Catalysed by 3-hydroxyacyl-[acyl-carrier-protein] dehydratase: fabZ (PFY06_12400).
5. Enoylglutaryl-[acp] methyl ester => Glutaryl-[acp] methyl ester. Enoylglutaryl-[acp] methyl ester + NADPH + H+ <=> Glutaryl-[acp] methyl ester + NADP+ (R10118, EC 1.3.1.10). Catalysed by enoyl-[acyl-carrier protein] reductase I: fabI (PFY06_01970).
6. Glutaryl-[acp] methyl ester => 3-Ketopimeloyl-[acp] methyl ester. Glutaryl-[acp] methyl ester + Malonyl-[acyl-carrier protein] <=> 3-Ketopimeloyl-[acp] methyl ester + CO2 + Acyl-carrier protein (R10119, EC 2.3.1.179). Catalysed by 3-oxoacyl-[acyl-carrier-protein] synthase II: fabF.
